Pathway: Inositol phosphate metabolism - Buchnera aphidicola LL01 (Acyrthosiphon pisum)
KEGG pathway bua00562
Organism: Buchnera aphidicola LL01 (Acyrthosiphon pisum) (Prokaryotes > Bacteria > Enterobacteria > Buchnera)
Derived from the reference map by orthology, which does not show that the pathway is active here.
Class: Metabolism > Carbohydrate metabolism

Reactions:
1D-myo-Inositol 3-phosphate => myo-Inositol. 1D-myo-Inositol 3-phosphate + H2O <=> myo-Inositol + Orthophosphate (R01187, EC 3.1.3.25). Catalysed by myo-inositol-1(or 4)-monophosphatase: CWO_01490.
Inositol 1-phosphate => myo-Inositol. Inositol 1-phosphate + H2O <=> myo-Inositol + Orthophosphate (R01185, EC 3.1.3.25). Catalysed by myo-inositol-1(or 4)-monophosphatase: CWO_01490.
Glycerone phosphate => D-Glyceraldehyde 3-phosphate. D-Glyceraldehyde 3-phosphate <=> Glycerone phosphate (R01015, EC 5.3.1.1). Catalysed by triosephosphate isomerase (TIM): tpiA (CWO_01600).
myo-Inositol 4-phosphate => myo-Inositol. myo-Inositol 4-phosphate + H2O <=> myo-Inositol + Orthophosphate (R01186, EC 3.1.3.25). Catalysed by myo-inositol-1(or 4)-monophosphatase: CWO_01490.
